Streptomycin biosynthesis in Lactobacillus delbrueckii subsp. indicus
Subsystem of Lactobacillus delbrueckii subsp. indicus strain JCM 15610 (Tjmoutinho/Lactobacillus), a genome-scale metabolic model of Lactobacillus delbrueckii subsp. indicus. It holds 6 reactions and 9 genes.
The model file names no subsystems; reactions are grouped by the subsystem or pathway that their identifiers have in BiGG, VMH, KEGG or MetaCyc, so a group may be only a fragment of its pathway.

- Glucose-1-phosphate + TTP <-> PPi + dTDPglucose in the cytosol. dTTP:alpha-D-glucose-1-phosphate thymidylyltransferase (EC 2.7.7.24), encoded by 249265_._4_._peg_._1571 or 249265_._4_._peg_._1802.
- dTDPglucose -> H2O + dTDP-4-oxo-6-deoxy-D-glucose in the cytosol. dTDPglucose 4,6-hydro-lyase (EC 4.2.1.46), encoded by 249265_._4_._peg_._1765 or 249265_._4_._peg_._1803.
- dTDP-4-oxo-6-deoxy-D-glucose <-> dTDP-4-oxo-L-rhamnose in the cytosol. dTDP-4-dehydro-6-deoxy-D-glucose 3,5-epimerase (EC 5.1.3.13), encoded by 249265_._4_._peg_._1801.
- NADP + dTDP-rhamnose <-> NADPH + H+ + dTDP-4-oxo-L-rhamnose in the cytosol. dTDP-6-deoxy-L-mannose:NADP+ 4-oxidoreductase (EC 1.1.1.133), encoded by 249265_._4_._peg_._1800 or 249265_._4_._peg_._1800.
- ATP + Streptomycin <-> ADP + Streptomycin 6-phosphate in the cytosol. ATP:streptomycin 6-phosphotransferase (EC 2.7.1.72), encoded by 249265_._4_._peg_._2003 or 249265_._4_._peg_._2004.
- ATP + D-Glucose <-> ADP + H+ + D-glucose-6-phosphate in the cytosol. ATP:D-glucose 6-phosphotransferase (EC 2.7.1.1, 2.7.1.2), encoded by 249265_._4_._peg_._111.

Genes: 249265_._4_._peg_._1801, 249265_._4_._peg_._1765, 249265_._4_._peg_._1803, 249265_._4_._peg_._1571, 249265_._4_._peg_._1802, 249265_._4_._peg_._2003, 249265_._4_._peg_._2004, 249265_._4_._peg_._111, 249265_._4_._peg_._1800